# Metabolic pathways - Klebsiella pneumoniae subsp. pneumoniae KPNIH32 (part 7 of 12)
KEGG pathway kpg01100
Organism: Klebsiella pneumoniae subsp. pneumoniae KPNIH32 (Prokaryotes > Bacteria > Enterobacteria > Klebsiella)
The steps and any description are KEGG's general ones. This genome's genes are matched to them by orthology.

Formaldehyde assimilation, serine pathway (module M00346, partly present)
Step 2: L-Serine <=> Hydroxypyruvate. Reaction R00588. No gene is listed for this step.
Step 3: Hydroxypyruvate <=> D-Glycerate. D-Glycerate + NAD+ <=> Hydroxypyruvate + NADH + H+ (R01388, EC 1.1.1.81). Catalysed by glyoxylate/hydroxypyruvate/2-ketogluconate reductase: KPNIH32_26460; glyoxylate/hydroxypyruvate reductase: ghrA (KPNIH32_10015), KPNIH32_21200.
Step 4: D-Glycerate <=> 2-Phospho-D-glycerate. D-Glycerate + ATP <=> 2-Phospho-D-glycerate + ADP (R08572, EC 2.7.1.165). Catalysed by glycerate 2-kinase: KPNIH32_13410, KPNIH32_22000, KPNIH32_24410; glycerate 2-kinase: KPNIH32_11095.
Step 5: 2-Phospho-D-glycerate <=> Phosphoenolpyruvate. Reaction R00658 (eno), as in step 9 of module M00001.
Step 6: Phosphoenolpyruvate <=> Oxaloacetate. Reaction R00345 (KPNIH32_00510), as in step 3 of module M00173.
Step 7: Oxaloacetate <=> (S)-Malate. Reaction R00342 (KPNIH32_24930), as in step 10 of module M00009.
Step 8: (S)-Malate <=> L-Malyl-CoA. Reaction R01256. No gene is listed for this step.
Step 9: L-Malyl-CoA <=> Glyoxylate. Reaction R00473. No gene is listed for this step.
Step 10: Glyoxylate <=> Glycine. Reaction R00588. No gene is listed for this step.

Xylene degradation, xylene => methylbenzoate (module M00537, partly present)
Step 1: p-Xylene <=> 4-Methylbenzyl alcohol. Reaction R05288. No gene is listed for this step.
Step 2: 4-Methylbenzyl alcohol <=> p-Tolualdehyde. 4-Methylbenzyl alcohol + NAD+ <=> p-Tolualdehyde + NADH + H+ (R05282, EC 1.1.1.90). Catalysed by aryl-alcohol dehydrogenase: KPNIH32_14800.
Step 3: p-Tolualdehyde <=> Toluate. p-Tolualdehyde + NADP+ + H2O <=> Toluate + NADPH + H+ (R05289, EC 1.2.1.28). Catalysed by benzaldehyde dehydrogenase (NAD): KPNIH32_14655.
Step 4: New starting compound: o-Xylene <=> 2-Methylbenzyl alcohol. Reaction R05442. No gene is listed for this step.
Step 5: 2-Methylbenzyl alcohol <=> 2-Methylbenzaldehyde. 2-Methylbenzyl alcohol + NAD+ <=> 2-Methylbenzaldehyde + NADH + H+ (R05348, EC 1.1.1.90). Catalysed by aryl-alcohol dehydrogenase: KPNIH32_14800.
Step 6: 2-Methylbenzaldehyde <=> o-Toluate. 2-Methylbenzaldehyde + NADP+ + H2O <=> o-Toluate + NADPH + H+ (R05663, EC 1.2.1.28). Catalysed by benzaldehyde dehydrogenase (NAD): KPNIH32_14655.
Step 7: New starting compound: m-Xylene <=> 3-Methylbenzyl alcohol. Reaction R05443. No gene is listed for this step.
Step 8: 3-Methylbenzyl alcohol <=> 3-Methylbenzaldehyde. 3-Methylbenzyl alcohol + NAD+ <=> 3-Methylbenzaldehyde + NADH + H+ (R05347, EC 1.1.1.90). Catalysed by aryl-alcohol dehydrogenase: KPNIH32_14800.
Step 9: 3-Methylbenzaldehyde <=> m-Methylbenzoate. 3-Methylbenzaldehyde + NADP+ + H2O <=> m-Methylbenzoate + NADPH + H+ (R05664, EC 1.2.1.28). Catalysed by benzaldehyde dehydrogenase (NAD): KPNIH32_14655.

Lysine degradation, bacteria, L-lysine => D-lysine => succinate (module M00960, partly present)
Step 1: L-Lysine <=> D-Lysine (R00460, EC 5.1.1.10). Catalysed by amino-acid racemase: KPNIH32_22585.
Step 2: D-Lysine <=> 6-Amino-2-oxohexanoate. Reaction R13034. No gene is listed for this step.
Step 3: 6-Amino-2-oxohexanoate <=> Delta1-Piperideine-2-carboxylate. 6-Amino-2-oxohexanoate <=> Delta1-Piperideine-2-carboxylate + H2O (R04175). Non-enzymatic.
Step 4: Delta1-Piperideine-2-carboxylate <=> L-Pipecolate. L-Pipecolate + NADP+ <=> Delta1-Piperideine-2-carboxylate + NADPH + H+ (R02203, EC 1.5.1.21). Catalysed by delta1-piperideine-2-carboxylate reductase: KPNIH32_03450.
Step 5: L-Pipecolate <=> (S)-2,3,4,5-Tetrahydropyridine-2-carboxylate. Reaction R08414. No gene is listed for this step.
Step 6: (S)-2,3,4,5-Tetrahydropyridine-2-carboxylate <=> L-2-Aminoadipate 6-semialdehyde. Reaction R02317. No gene is listed for this step.
Step 7: L-2-Aminoadipate 6-semialdehyde <=> L-2-Aminoadipate. Reaction R13037. No gene is listed for this step.
Step 8: L-2-Aminoadipate <=> 2-Oxoadipate. L-2-Aminoadipate + 2-Oxoglutarate <=> 2-Oxoadipate + L-Glutamate (R01939, EC 2.6.1.39). Catalysed by 2-aminoadipate transaminase: KPNIH32_23730.
Step 9: 2-Oxoadipate <=> (R)-2-Hydroxyglutarate. 2-Oxoadipate + Oxygen <=> (R)-2-Hydroxyglutarate + CO2 (R13011, EC 1.13.11.93). Catalysed by 2-oxoadipate dioxygenase/decarboxylase: KPNIH32_14810.
Step 10: (R)-2-Hydroxyglutarate <=> 2-Oxoglutarate (R13036, EC 1.1.-.-). Catalysed by (R)-2-hydroxyglutarate dehydrogenase: KPNIH32_15910.
Step 11: 2-Oxoglutarate <=> Succinate. Reaction R12216 (KPNIH32_05200), as in step 6 of module M00956.

Methylcitrate cycle (module M00982, partly present)
Step 1: Oxaloacetate + Propanoyl-CoA <=> 2-Methylcitrate. Reaction R00931. No gene is listed for this step.
Step 2: 2-Methylcitrate <=> 2-Methyl-trans-aconitate. Reaction R11263. No gene is listed for this step.
Step 3: 2-Methyl-trans-aconitate <=> (Z)-But-2-ene-1,2,3-tricarboxylate. Reaction R11264. No gene is listed for this step.
Step 4: (Z)-But-2-ene-1,2,3-tricarboxylate <=> (2S,3R)-3-Hydroxybutane-1,2,3-tricarboxylate. (2S,3R)-3-Hydroxybutane-1,2,3-tricarboxylate <=> (Z)-But-2-ene-1,2,3-tricarboxylate + H2O (R04425, EC 4.2.1.99). Catalysed by aconitate hydratase 2 / 2-methylisocitrate dehydratase: KPNIH32_04485; aconitate hydratase A / 2-methylisocitrate dehydratase: KPNIH32_11200.
Step 5: (2S,3R)-3-Hydroxybutane-1,2,3-tricarboxylate <=> Succinate. (2S,3R)-3-Hydroxybutane-1,2,3-tricarboxylate <=> Pyruvate + Succinate (R00409, EC 4.1.3.30). Catalysed by isocitrate/methylisocitrate lyase: KPNIH32_01300.
Step 6: Succinate <=> Fumarate. Reaction R02164 (sdhA, sdhB, sdhC, sdhD, KPNIH32_02195, KPNIH32_02190, KPNIH32_02185, KPNIH32_02180), as in step 8 of module M00009.
Step 7: Fumarate <=> (S)-Malate. Reaction R01082 (KPNIH32_15750, KPNIH32_12400, KPNIH32_12565, fumC), as in step 9 of module M00009.
Step 8: (S)-Malate <=> Oxaloacetate. Reaction R00342 (KPNIH32_24930), as in step 10 of module M00009. Alternatively: Reaction R00361 (KPNIH32_12610, KPNIH32_18990), as in step 10 of module M00009.

Purine degradation, xanthine => urea (module M00546, partly present)
Step 1: Xanthine <=> Urate. Reaction R02103 or R02107. No gene is listed for this step.
Step 2: Urate <=> 5-Hydroxyisourate. Urate + NADH + H+ + Oxygen <=> 5-Hydroxyisourate + NAD+ + H2O (R09514, EC 1.14.13.113). Catalysed by FAD-dependent urate hydroxylase: KPNIH32_13265.
Step 3: 5-Hydroxyisourate <=> 5-Hydroxy-2-oxo-4-ureido-2,5-dihydro-1H-imidazole-5-carboxylate. 5-Hydroxyisourate + H2O <=> 5-Hydroxy-2-oxo-4-ureido-2,5-dihydro-1H-imidazole-5-carboxylate (R06601, EC 3.5.2.17). Catalysed by 5-hydroxyisourate hydrolase: KPNIH32_06780, KPNIH32_13280.
Step 4: 5-Hydroxy-2-oxo-4-ureido-2,5-dihydro-1H-imidazole-5-carboxylate <=> (S)-Allantoin. 5-Hydroxy-2-oxo-4-ureido-2,5-dihydro-1H-imidazole-5-carboxylate <=> (S)-Allantoin + CO2 (R06604, EC 4.1.1.97). Catalysed by 2-oxo-4-hydroxy-4-carboxy-5-ureidoimidazoline decarboxylase: KPNIH32_13275.
Step 5: (S)-Allantoin <=> Allantoate. (S)-Allantoin + H2O <=> Allantoate (R02425, EC 3.5.2.5). Catalysed by allantoinase: KPNIH32_13975.
Step 6: Allantoate <=> Urea. Reaction R02422. No gene is listed for this step.

Cysteine biosynthesis, methionine => cysteine (module M00609, partly present)
Step 1: L-Methionine <=> S-Adenosyl-L-methionine. Reaction R00177 (KPNIH32_23235), as in step 1 of module M00034.
Step 2: S-Adenosyl-L-methionine <=> S-Adenosyl-L-homocysteine. Reaction R10404. No gene is listed for this step.
Step 3: S-Adenosyl-L-homocysteine <=> S-Ribosyl-L-homocysteine. S-Adenosyl-L-homocysteine + H2O <=> S-Ribosyl-L-homocysteine + Adenine (R00194, EC 3.2.2.9). Catalysed by adenosylhomocysteine nucleosidase: KPNIH32_04775.
Step 4: S-Ribosyl-L-homocysteine <=> L-Homocysteine. S-Ribosyl-L-homocysteine <=> (S)-4,5-Dihydroxypentane-2,3-dione + L-Homocysteine (R01291, EC 4.4.1.21). Catalysed by S-ribosylhomocysteine lyase: KPNIH32_21420.
Step 5: L-Homocysteine <=> L-Cystathionine. Reaction R10305. No gene is listed for this step.
Step 6: L-Cystathionine <=> L-Cysteine. L-Cystathionine + H2O <=> L-Cysteine + Ammonia + 2-Oxobutanoate (R01001, EC 4.4.1.1). Catalysed by cystathionine gamma-lyase: KPNIH32_23705.

Adenine ribonucleotide degradation, AMP => Urate (module M00958, partly present)
Step 1: AMP <=> IMP. Reaction R00181. No gene is listed for this step.
Step 2: IMP <=> Inosine. IMP + H2O <=> Inosine + Orthophosphate (R01126, EC 3.1.3.5, 3.1.3.-). Catalysed by 5'-nucleotidase: KPNIH32_07975; 5'/3'-nucleotidase: surE (KPNIH32_21875); 5'-nucleotidase / UDP-sugar diphosphatase: ushA (KPNIH32_06310); GMP/IMP 5'-nucleotidase: KPNIH32_25685.
Step 3: From the substrate of step 1: AMP <=> Adenosine. AMP + H2O <=> Adenosine + Orthophosphate (R00183, EC 3.1.3.5). Catalysed by 5'-nucleotidase: KPNIH32_07975; 5'/3'-nucleotidase: surE; 5'-nucleotidase / UDP-sugar diphosphatase: ushA.
Step 4: Adenosine <=> Inosine. Adenosine + H2O <=> Inosine + Ammonia (R01560, EC 3.5.4.4). Catalysed by adenosine deaminase: KPNIH32_14870; purine-nucleoside/S-methyl-5'-thioadenosine phosphorylase / adenosine deaminase: KPNIH32_15665, KPNIH32_20760.
Step 5: Inosine <=> Hypoxanthine. Inosine + Orthophosphate <=> Hypoxanthine + alpha-D-Ribose 1-phosphate (R01863, EC 2.4.2.1). Catalysed by purine-nucleoside phosphorylase: deoD (KPNIH32_03730); purine-nucleoside/S-methyl-5'-thioadenosine phosphorylase / adenosine deaminase: KPNIH32_15665, KPNIH32_20760; purine/pyrimidine-nucleoside phosphorylase: KPNIH32_05650.
Step 6: Hypoxanthine <=> Xanthine. Reaction R01768 or R01769. No gene is listed for this step.
Step 7: Xanthine <=> Urate. Reaction R02103 or R02107. No gene is listed for this step.

GABA (gamma-Aminobutyrate) shunt (module M00027, partly present)
Step 1: L-Glutamate <=> 4-Aminobutanoate. Reaction R00261. No gene is listed for this step.
Step 2: 4-Aminobutanoate <=> Succinate semialdehyde. 4-Aminobutanoate + 2-Oxoglutarate <=> Succinate semialdehyde + L-Glutamate (R01648, EC 2.6.1.19). Catalysed by 4-aminobutyrate aminotransferase: KPNIH32_25980; 4-aminobutyrate aminotransferase / (S)-3-amino-2-methylpropionate transaminase / 5-aminovalerate transaminase: KPNIH32_05185.
Step 3: Succinate semialdehyde <=> Succinate. Succinate semialdehyde + NAD+ + H2O <=> Succinate + NADH + H+ (R00713, EC 1.2.1.16, 1.2.1.24). Catalysed by succinate-semialdehyde dehydrogenase / glutarate-semialdehyde dehydrogenase: KPNIH32_03340, gabD; succinate-semialdehyde dehydrogenase: KPNIH32_13110. Alternatively: Succinate semialdehyde + NADP+ + H2O <=> Succinate + NADPH + H+ (R00714, EC 1.2.1.16, 1.2.1.79). Catalysed by succinate-semialdehyde dehydrogenase / glutarate-semialdehyde dehydrogenase: KPNIH32_03340, gabD; succinate-semialdehyde dehydrogenase: KPNIH32_13110.

C1-unit interconversion, prokaryotes (module M00140, partly present)
Step 1: Tetrahydrofolate <=> 5,10-Methylenetetrahydrofolate. Reaction R00945 (KPNIH32_20545), as in step 1 of module M00346.
Step 2: 5,10-Methylenetetrahydrofolate <=> 5,10-Methenyltetrahydrofolate. 5,10-Methylenetetrahydrofolate + NADP+ <=> 5,10-Methenyltetrahydrofolate + NADPH (R01220, EC 1.5.1.5). Catalysed by methylenetetrahydrofolate dehydrogenase (NADP+) / methenyltetrahydrofolate cyclohydrolase: KPNIH32_06430.
Step 3: 5,10-Methenyltetrahydrofolate <=> 10-Formyltetrahydrofolate. 5,10-Methenyltetrahydrofolate + H2O <=> 10-Formyltetrahydrofolate + H+ (R01655, EC 3.5.4.9). Catalysed by methylenetetrahydrofolate dehydrogenase (NADP+) / methenyltetrahydrofolate cyclohydrolase: KPNIH32_06430.
Step 4: 10-Formyltetrahydrofolate <=> Tetrahydrofolate. Reaction R00943. No gene is listed for this step.

Isoleucine biosynthesis, pyruvate => 2-oxobutanoate (module M00535, partly present)
Step 1: Pyruvate <=> (R)-2-Methylmalate. Reaction R07399. No gene is listed for this step.
Step 2: (R)-2-Methylmalate <=> 2-Methylmaleate. (R)-2-Methylmalate <=> 2-Methylmaleate + H2O (R03896, EC 4.2.1.35). Catalysed by 3-isopropylmalate/(R)-2-methylmalate dehydratase large subunit: KPNIH32_04235; 3-isopropylmalate/(R)-2-methylmalate dehydratase small subunit: leuD.
Step 3: 2-Methylmaleate <=> D-erythro-3-Methylmalate. 2-Methylmaleate + H2O <=> D-erythro-3-Methylmalate (R03898, EC 4.2.1.35). Catalysed by 3-isopropylmalate/(R)-2-methylmalate dehydratase large subunit: KPNIH32_04235; 3-isopropylmalate/(R)-2-methylmalate dehydratase small subunit: leuD.
Step 4: D-erythro-3-Methylmalate <=> 2-Oxobutanoate. 2-Oxobutanoate + CO2 + NADH + H+ <=> D-erythro-3-Methylmalate + NAD+ (R00994, EC 1.1.1.85). Catalysed by 3-isopropylmalate dehydrogenase: KPNIH32_04240.

Guanine ribonucleotide degradation, GMP => Urate (module M00959, partly present)
Step 1: GMP <=> Guanosine. GMP + H2O <=> Guanosine + Orthophosphate (R01227, EC 3.1.3.5, 3.1.3.-). Catalysed by 5'-nucleotidase: KPNIH32_07975; 5'/3'-nucleotidase: surE; 5'-nucleotidase / UDP-sugar diphosphatase: ushA; GMP/IMP 5'-nucleotidase: KPNIH32_25685.
Step 2: Guanosine <=> Guanine. Guanosine + Orthophosphate <=> Guanine + alpha-D-Ribose 1-phosphate (R02147, EC 2.4.2.1). Catalysed by purine-nucleoside phosphorylase: deoD; purine-nucleoside/S-methyl-5'-thioadenosine phosphorylase / adenosine deaminase: KPNIH32_15665, KPNIH32_20760; purine/pyrimidine-nucleoside phosphorylase: KPNIH32_05650.
Step 3: Guanine <=> Xanthine. Guanine + H2O <=> Xanthine + Ammonia (R01676, EC 3.5.4.3). Catalysed by guanine deaminase: KPNIH32_13995, KPNIH32_19530.
Step 4: Xanthine <=> Urate. Reaction R02103 or R02107. No gene is listed for this step.

Toluene degradation, toluene => benzoate (module M00538, partly present)
Step 1: Toluene <=> Benzyl alcohol. Reaction R02550. No gene is listed for this step.
Step 2: Benzyl alcohol <=> Benzaldehyde. Benzyl alcohol + NAD+ <=> Benzaldehyde + NADH + H+ (R01763, EC 1.1.1.90). Catalysed by aryl-alcohol dehydrogenase: KPNIH32_14800.
Step 3: Benzaldehyde <=> Benzoate. Benzaldehyde + NAD+ + H2O <=> Benzoate + NADH + H+ (R01419, EC 1.2.1.28). Catalysed by benzaldehyde dehydrogenase (NAD): KPNIH32_14655.

GDP-DDmanHep biosynthesis, sedoheptulose-7P => GDP-DDmanHep (module M01028, partly present)
Step 1: Sedoheptulose 7-phosphate <=> D-glycero-alpha-D-manno-Heptose 7-phosphate (R09769, EC 5.3.1.28). Catalysed by D-sedoheptulose 7-phosphate isomerase: gmhA.
Step 2: D-glycero-alpha-D-manno-Heptose 7-phosphate <=> D-glycero-alpha-D-manno-Heptose 1,7-bisphosphate. Reaction R09770. No gene is listed for this step.
Step 3: D-glycero-alpha-D-manno-Heptose 1,7-bisphosphate <=> D-glycero-alpha-D-manno-Heptose 1-phosphate. D-glycero-alpha-D-manno-Heptose 1,7-bisphosphate + H2O <=> D-glycero-alpha-D-manno-Heptose 1-phosphate + Orthophosphate (R09771, EC 3.1.3.83). Catalysed by D-glycero-D-manno-heptose 1,7-bisphosphate phosphatase: KPNIH32_04975.
Step 4: D-glycero-alpha-D-manno-Heptose 1-phosphate <=> GDP-D-glycero-alpha-D-manno-heptose. Reaction R09772. No gene is listed for this step.

Further reactions
3-Hydroxypropionyl-CoA <=> Propenoyl-CoA. 3-Hydroxypropionyl-CoA <=> Propenoyl-CoA + H2O (R03045, EC 4.2.1.17). Catalysed by enoyl-CoA hydratase: KPNIH32_12180; 3-hydroxyacyl-CoA dehydrogenase / enoyl-CoA hydratase / 3-hydroxybutyryl-CoA epimerase: fadJ; 3-hydroxyacyl-CoA dehydrogenase / enoyl-CoA hydratase / 3-hydroxybutyryl-CoA epimerase / enoyl-CoA isomerase: fadB.
Propenoyl-CoA <=> Propanoyl-CoA. Propanoyl-CoA + NADP+ <=> Propenoyl-CoA + NADPH + H+ (R00919, EC 1.3.1.-). Catalysed by acrylyl-CoA reductase (NADPH): KPNIH32_17870.
2-Hydroxymuconate <=> gamma-Oxalocrotonate (R03966, EC 5.3.2.6). Catalysed by 4-oxalocrotonate tautomerase: KPNIH32_14520.
2-Hydroxy-5-methyl-cis,cis-muconate <=> 2-Oxo-5-methyl-cis-muconate (R05389, EC 5.3.2.6). Catalysed by 4-oxalocrotonate tautomerase: KPNIH32_14520.
Propanal <=> Propanoyl-CoA. Propanal + NAD+ + CoA <=> Propanoyl-CoA + NADH + H+ (R09097, EC 1.2.1.87). Catalysed by propionaldehyde dehydrogenase: KPNIH32_22385.
3-Oxo-OPC8-CoA <=> OPC6-CoA. OPC6-CoA + Acetyl-CoA <=> CoA + 3-Oxo-OPC8-CoA (R07891, EC 2.3.1.16). Catalysed by acetyl-CoA acyltransferase: fadA, fadI.
3-Oxo-OPC6-CoA <=> OPC4-CoA. OPC4-CoA + Acetyl-CoA <=> CoA + 3-Oxo-OPC6-CoA (R07895, EC 2.3.1.16). Catalysed by acetyl-CoA acyltransferase: fadA, fadI.
3-Oxo-OPC4-CoA <=> (+)-7-Isojasmonic acid CoA. (+)-7-Isojasmonic acid CoA + Acetyl-CoA <=> CoA + 3-Oxo-OPC4-CoA (R07899, EC 2.3.1.16). Catalysed by acetyl-CoA acyltransferase: fadA, fadI.
2-Oxoglutarate <=> L-Glutamate. L-Glutamate + NADP+ + H2O <=> 2-Oxoglutarate + Ammonia + NADPH + H+ (R00248, EC 1.4.1.13, 1.4.1.3, 1.4.1.4). Catalysed by glutamate dehydrogenase (NAD(P)+): KPNIH32_12270; glutamate dehydrogenase (NADP+): KPNIH32_10840; glutamate synthase (NADPH) large chain: gltB (KPNIH32_24875); glutamate synthase (NADPH) small chain: KPNIH32_24880.
trans-Anhydromevalonate 5-phosphate <=> Isopentenyl phosphate. trans-Anhydromevalonate 5-phosphate <=> Isopentenyl phosphate + CO2 (R12895, EC 4.1.1.126). Catalysed by flavin prenyltransferase: KPNIH32_19370, KPNIH32_21835.
2-Phosphoglycolate <=> Glycolate. 2-Phosphoglycolate + H2O <=> Glycolate + Orthophosphate (R01334, EC 3.1.3.18). Catalysed by phosphoglycolate phosphatase: KPNIH32_25615.
Glyoxylate + L-Glutamate <=> 2-Oxoglutarate + Glycine. Glycine + 2-Oxoglutarate <=> Glyoxylate + L-Glutamate (R00372, EC 2.6.1.-). Catalysed by 2-aminoadipate transaminase: KPNIH32_23730.
Glyoxylate <=> Glycine. L-Alanine + Glyoxylate <=> Pyruvate + Glycine (R00369, EC 2.6.1.-). Catalysed by 2-aminoadipate transaminase: KPNIH32_23730.
Hydroxypyruvate <=> D-Glycerate. D-Glycerate + NADP+ <=> Hydroxypyruvate + NADPH + H+ (R01392, EC 1.1.1.79, 1.1.1.81). Catalysed by glyoxylate/hydroxypyruvate/2-ketogluconate reductase: KPNIH32_26460; glyoxylate/hydroxypyruvate reductase: ghrA, KPNIH32_21200.
Uridine <=> alpha-D-Ribose 1-phosphate. Uridine + Orthophosphate <=> Uracil + alpha-D-Ribose 1-phosphate (R01876, EC 2.4.2.2, 2.4.2.3). Catalysed by uridine phosphorylase: KPNIH32_00945; purine/pyrimidine-nucleoside phosphorylase: KPNIH32_05650.
D-Ribulose 1-phosphate <=> Glycerone phosphate. D-Ribulose 1-phosphate <=> Glycerone phosphate + Glycolaldehyde (R12696, EC 4.1.2.17). Catalysed by L-fuculose-phosphate aldolase: KPNIH32_22125.
Xylitol <=> D-Xylulose. Xylitol + NAD+ <=> D-Xylulose + NADH + H+ (R01896, EC 1.1.1.14). Catalysed by L-iditol 2-dehydrogenase: KPNIH32_10760.
D-Xylulose <=> D-Xylulose 5-phosphate. ATP + D-Xylulose <=> ADP + D-Xylulose 5-phosphate (R01639, EC 2.7.1.17). Catalysed by xylulokinase: KPNIH32_18540, KPNIH32_26525.
Coproporphyrin III <=> Fe-coproporphyrin III. Fe-coproporphyrin III + 2 H+ <=> Coproporphyrin III + Fe2+ (R11329, EC 4.99.1.9). Catalysed by protoporphyrin/coproporphyrin ferrochelatase: KPNIH32_06280.
L-Leucine <=> 4-Methyl-2-oxopentanoate. L-Leucine + 2-Oxoglutarate <=> 4-Methyl-2-oxopentanoate + L-Glutamate (R01090, EC 2.6.1.42). Catalysed by branched-chain amino acid aminotransferase: KPNIH32_00635.
D-Fructose 6-phosphate <=> D-Mannose 6-phosphate. D-Mannose 6-phosphate <=> D-Fructose 6-phosphate (R00772, EC 5.3.1.8). Catalysed by mannose-6-phosphate isomerase: KPNIH32_12395.
Oxaloacetate <=> L-Aspartate. L-Aspartate + 2-Oxoglutarate <=> Oxaloacetate + L-Glutamate (R00355, EC 2.6.1.1). Catalysed by aspartate aminotransferase: KPNIH32_09550.
Pyruvate <=> L-Alanine. L-Alanine + 2-Oxoglutarate <=> Pyruvate + L-Glutamate (R00258, EC 2.6.1.2). Catalysed by alanine-synthesizing transaminase: KPNIH32_19260.
N-Acetyl-L-citrulline <=> L-Citrulline. N-Acetyl-L-citrulline + H2O <=> Acetate + L-Citrulline (R09107, EC 3.5.1.16). Catalysed by acetylornithine deacetylase: KPNIH32_00515.
Anthraniloyl-CoA <=> 2-Methylquinolin-4-ol. Anthraniloyl-CoA + 2 Malonyl-CoA <=> 2-Methylquinolin-4-ol + 3 CO2 + 3 CoA (R12049, EC 2.3.1.-). Catalysed by acyl carrier protein: KPNIH32_10200.
Indoleglycerol phosphate <=> Indole. Indoleglycerol phosphate <=> Indole + D-Glyceraldehyde 3-phosphate (R02340, EC 4.2.1.20). Catalysed by tryptophan synthase alpha chain: KPNIH32_11100; tryptophan synthase beta chain: KPNIH32_11105.
Acetate <=> Acetyl-CoA. ATP + Acetate + CoA <=> AMP + Diphosphate + Acetyl-CoA (R00235, EC 6.2.1.1). Catalysed by acetyl-CoA synthetase: KPNIH32_01745.
CO2 <=> Formate. CO2 + Hydrogen <=> Formate (R12754, EC 1.17.98.5). Catalysed by formate dehydrogenase (hydrogenase) / hydrogen-dependent carbon dioxide reductase: KPNIH32_01765, KPNIH32_01770, KPNIH32_15535.
5,10-Methylenetetrahydrofolate <=> 5-Methyltetrahydrofolate. 5-Methyltetrahydrofolate + NAD+ <=> 5,10-Methylenetetrahydrofolate + NADH + H+ (R07168, EC 1.5.1.54). Catalysed by methylenetetrahydrofolate reductase (NADH): metF (KPNIH32_00480).
Thiamin monophosphate <=> Thiamine. Thiamin monophosphate + H2O <=> Thiamine + Orthophosphate (R02135, EC 3.1.3.1, 3.1.3.100). Catalysed by alkaline phosphatase: KPNIH32_05610; ribosome biogenesis GTPase / thiamine phosphate phosphatase: KPNIH32_02220.
3-Ureidopropionate <=> beta-Alanine. 3-Ureidopropionate + H2O <=> beta-Alanine + CO2 + Ammonia (R00905, EC 3.5.1.6). Catalysed by beta-ureidopropionase / N-carbamoyl-L-amino-acid hydrolase: KPNIH32_09580.
(R)-3-Ureidoisobutyrate <=> (R)-3-Amino-2-methylpropanoate. (R)-3-Ureidoisobutyrate + H2O <=> (R)-3-Amino-2-methylpropanoate + CO2 + Ammonia (R04666, EC 3.5.1.6). Catalysed by beta-ureidopropionase / N-carbamoyl-L-amino-acid hydrolase: KPNIH32_09580.
L-Threonine <=> 2-Oxobutanoate. L-Threonine <=> 2-Oxobutanoate + Ammonia (R00996, EC 4.3.1.19). Catalysed by threonine dehydratase: KPNIH32_00645, KPNIH32_16645.
7,8-Dihydroneopterin 3'-triphosphate <=> 6-Pyruvoyltetrahydropterin. 7,8-Dihydroneopterin 3'-triphosphate <=> 6-Pyruvoyltetrahydropterin + Triphosphate (R04286, EC 4.2.3.12). Catalysed by 6-pyruvoyltetrahydropterin/6-carboxytetrahydropterin synthase: KPNIH32_21950.
Ammonia <=> L-Glutamine. ATP + L-Glutamate + Ammonia <=> ADP + Orthophosphate + L-Glutamine (R00253, EC 6.3.1.2). Catalysed by glutamine synthetase: glnA (KPNIH32_00155).
(2R)-3-Sulfolactate <=> 3-Sulfopyruvate. (2R)-3-Sulfolactate + NAD+ <=> 3-Sulfopyruvate + NADH + H+ (R07136, EC 1.1.1.37). Catalysed by malate dehydrogenase: KPNIH32_24930.
L-Aspartate 4-semialdehyde <=> L-2,4-Diaminobutanoate. L-Glutamate + L-Aspartate 4-semialdehyde <=> 2-Oxoglutarate + L-2,4-Diaminobutanoate (R06977, EC 2.6.1.76). Catalysed by diaminobutyrate-2-oxoglutarate transaminase: KPNIH32_14050.
3-Oxopropanoate <=> Acetyl-CoA. 3-Oxopropanoate + CoA + NAD+ <=> Acetyl-CoA + CO2 + NADH + H+ (R00705, EC 1.2.1.18, 1.2.1.27). Catalysed by malonate-semialdehyde dehydrogenase (acetylating) / methylmalonate-semialdehyde dehydrogenase: KPNIH32_02830.
3-Oxopropanoate <=> Acetyl-CoA. 3-Oxopropanoate + CoA + NADP+ <=> Acetyl-CoA + CO2 + NADPH + H+ (R00706, EC 1.2.1.18). Catalysed by malonate-semialdehyde dehydrogenase (acetylating) / methylmalonate-semialdehyde dehydrogenase: KPNIH32_02830.
O-Phospho-L-homoserine <=> L-Threonine. O-Phospho-L-homoserine + H2O <=> L-Threonine + Orthophosphate (R01466, EC 4.2.3.1). Catalysed by threonine synthase: KPNIH32_03835.
Reduced FMN <=> FMN. Reduced FMN + NAD+ <=> FMN + NADH + H+ (R05705, EC 1.5.1.36, 1.5.1.41). Catalysed by flavin reductase (NADH): hpaC (KPNIH32_03375); NAD(P)H-flavin reductase: fre (KPNIH32_01005).
Acetoacetate <=> (R)-3-Hydroxybutanoate. (R)-3-Hydroxybutanoate + NAD+ <=> Acetoacetate + NADH + H+ (R01361, EC 1.1.1.30). Catalysed by 3-hydroxybutyrate dehydrogenase: KPNIH32_15360.
1-Dephospho-KDO2-lipid A <=> 1-PEtN-KDO2-lipid A. Phosphatidylethanolamine + 1-Dephospho-KDO2-lipid A <=> Diacylglycerol + 1-PEtN-KDO2-lipid A (R12202, EC 2.7.8.43). Catalysed by lipid A ethanolaminephosphotransferase: KPNIH32_08535.
L-Serine <=> Pyruvate. L-Serine <=> Pyruvate + Ammonia (R00220, EC 4.3.1.17, 4.3.1.19). Catalysed by L-serine dehydratase: KPNIH32_16840, KPNIH32_22055; threonine dehydratase: KPNIH32_00645, KPNIH32_16645.
8-Amino-7-(carboxyamino)nonanoate <=> Dethiobiotin. 8-Amino-7-(carboxyamino)nonanoate + ATP <=> Dethiobiotin + ADP + Orthophosphate (R12934, EC 6.3.3.3). Catalysed by dethiobiotin synthetase: bioD, KPNIH32_12720.
Decaprenol phosphate + UDP-N-acetyl-D-glucosamine <=> GlcNAc-pyrophosphoryldecaprenol. UDP-N-acetyl-D-glucosamine + Decaprenol phosphate <=> UMP + GlcNAc-pyrophosphoryldecaprenol (R12075, EC 2.7.8.35). Catalysed by UDP-GlcNAc:undecaprenyl-phosphate/decaprenyl-phosphate GlcNAc-1-phosphate transferase: KPNIH32_00715.
1D-myo-Inositol 3-phosphate <=> myo-Inositol. 1D-myo-Inositol 3-phosphate + H2O <=> myo-Inositol + Orthophosphate (R01187, EC 3.1.3.25). Catalysed by myo-inositol-1(or 4)-monophosphatase: KPNIH32_01615, KPNIH32_07630, KPNIH32_20490.
Glycerone <=> Glycerone phosphate. ATP + Glycerone <=> ADP + Glycerone phosphate (R01011, EC 2.7.1.29). Catalysed by glycerone kinase: KPNIH32_24175.
6-Phospho-D-gluconate <=> 2-Dehydro-3-deoxy-6-phospho-D-gluconate. 6-Phospho-D-gluconate <=> 2-Dehydro-3-deoxy-6-phospho-D-gluconate + H2O (R02036, EC 4.2.1.12). Catalysed by phosphogluconate dehydratase: KPNIH32_17040.
(S)-Malate <=> Pyruvate + CO2. (S)-Malate + NADP+ <=> Pyruvate + CO2 + NADPH + H+ (R00216, EC 1.1.1.40). Catalysed by malate dehydrogenase (oxaloacetate-decarboxylating)(NADP+): KPNIH32_19880.
sn-Glycerol 3-phosphate <=> 1-Acyl-sn-glycerol 3-phosphate. sn-Glycerol 3-phosphate + Acyl-CoA <=> 1-Acyl-sn-glycerol 3-phosphate + CoA (R00851, EC 2.3.1.15). Catalysed by glycerol-3-phosphate O-acyltransferase: KPNIH32_01470.
1-Acyl-sn-glycerol 3-phosphate <=> Phosphatidate. Phosphatidate + CoA <=> 1-Acyl-sn-glycerol 3-phosphate + Acyl-CoA (R02241, EC 2.3.1.51). Catalysed by 1-acyl-sn-glycerol-3-phosphate acyltransferase: KPNIH32_23835.
(S)-1-Pyrroline-5-carboxylate <=> L-Proline. L-Proline + NAD+ <=> (S)-1-Pyrroline-5-carboxylate + NADH + H+ (R01248, EC 1.5.1.2). Catalysed by pyrroline-5-carboxylate reductase: KPNIH32_05620.
3-(Methylthio)propanoate <=> 3-(Methylthio)propanoyl-CoA. ATP + 3-(Methylthio)propanoate + CoA <=> AMP + Diphosphate + 3-(Methylthio)propanoyl-CoA (R10820, EC 6.2.1.44). Catalysed by 3-(methylthio)propionyl---CoA ligase: KPNIH32_10350.
1,6-Anhydro-N-acetyl-beta-muramate <=> N-Acetylmuramic acid 6-phosphate. ATP + 1,6-Anhydro-N-acetyl-beta-muramate + H2O <=> ADP + N-Acetylmuramic acid 6-phosphate (R12755, EC 2.7.1.170). Catalysed by anhydro-N-acetylmuramic acid kinase: anmK (KPNIH32_14965).
Prephenate <=> L-Arogenate. Oxaloacetate + L-Arogenate <=> L-Aspartate + Prephenate (R01731, EC 2.6.1.57). Catalysed by aromatic-amino-acid transaminase: KPNIH32_01540, KPNIH32_12015.
alpha-D-Glucose 6-phosphate <=> D-Glucose 1-phosphate. D-Glucose 1-phosphate <=> alpha-D-Glucose 6-phosphate (R00959, EC 5.4.2.2). Catalysed by phosphoglucomutase: KPNIH32_08055.
Pectin <=> Pectate. Pectin + n H2O <=> n Methanol + Pectate (R02362, EC 3.1.1.11). Catalysed by pectinesterase: KPNIH32_08445.
L-Ornithine <=> D-Ornithine (R00672, EC 5.1.1.10). Catalysed by amino-acid racemase: KPNIH32_22585.
